Vitamin E metabolism in Homo sapiens (part 3 of 3)
Subsystem of ecModel (SysBioChalmers/EnzymeConstrained_humanModels), a genome-scale metabolic model of Homo sapiens. It holds 306 reactions and 27 genes.

reaction | equation | compartment | EC | gene rule | PMID
(No3) | 2.3837e-06 prot_P40939 [extracellular] + pmet_HMR_6484 [mitochondria] → 9-carboxy-alpha-chromanol [mitochondria] + acetyl-CoA [mitochondria] + AMP [mitochondria] + H2O2 [mitochondria] + NADH [mitochondria] + PPi [mitochondria] | several | - | HADHA | -
(No4) | 12.8601 prot_O15254 [extracellular] + pmet_HMR_6484 [mitochondria] → 9-carboxy-alpha-chromanol [mitochondria] + acetyl-CoA [mitochondria] + AMP [mitochondria] + H2O2 [mitochondria] + NADH [mitochondria] + PPi [mitochondria] | several | - | ACOX3 | -
(No5) | 8.4175e-07 prot_O00154 [extracellular] + pmet_HMR_6484 [mitochondria] → 9-carboxy-alpha-chromanol [mitochondria] + acetyl-CoA [mitochondria] + AMP [mitochondria] + H2O2 [mitochondria] + NADH [mitochondria] + PPi [mitochondria] | several | - | ACOT7 | -
(No6) | 1.5964e-07 prot_O14734 [extracellular] + pmet_HMR_6484 [mitochondria] → 9-carboxy-alpha-chromanol [mitochondria] + acetyl-CoA [mitochondria] + AMP [mitochondria] + H2O2 [mitochondria] + NADH [mitochondria] + PPi [mitochondria] | several | - | ACOT8 | -
(No7) | 8.4175e-07 prot_P49753 [extracellular] + pmet_HMR_6484 [mitochondria] → 9-carboxy-alpha-chromanol [mitochondria] + acetyl-CoA [mitochondria] + AMP [mitochondria] + H2O2 [mitochondria] + NADH [mitochondria] + PPi [mitochondria] | several | - | ACOT2 | -
(No8) | 4.9017e-08 prot_P30084 [extracellular] + pmet_HMR_6484 [mitochondria] → 9-carboxy-alpha-chromanol [mitochondria] + acetyl-CoA [mitochondria] + AMP [mitochondria] + H2O2 [mitochondria] + NADH [mitochondria] + PPi [mitochondria] | several | - | ECHS1 | -
(No9) | 4.6296e-05 prot_Q6PCB7 [extracellular] + pmet_HMR_6484 [mitochondria] → 9-carboxy-alpha-chromanol [mitochondria] + acetyl-CoA [mitochondria] + AMP [mitochondria] + H2O2 [mitochondria] + NADH [mitochondria] + PPi [mitochondria] | several | - | SLC27A1 | -
(No10) | 1.4172e-06 prot_P51659 [extracellular] + pmet_HMR_6484 [mitochondria] → 9-carboxy-alpha-chromanol [mitochondria] + acetyl-CoA [mitochondria] + AMP [mitochondria] + H2O2 [mitochondria] + NADH [mitochondria] + PPi [mitochondria] | several | - | HSD17B4 | -
(No11) | 1.8769e-05 prot_P55084 [extracellular] + pmet_HMR_6484 [mitochondria] → 9-carboxy-alpha-chromanol [mitochondria] + acetyl-CoA [mitochondria] + AMP [mitochondria] + H2O2 [mitochondria] + NADH [mitochondria] + PPi [mitochondria] | several | - | HADHB | -
(No12) | 1.5288e-07 prot_Q16836 [extracellular] + pmet_HMR_6484 [mitochondria] → 9-carboxy-alpha-chromanol [mitochondria] + acetyl-CoA [mitochondria] + AMP [mitochondria] + H2O2 [mitochondria] + NADH [mitochondria] + PPi [mitochondria] | several | - | HADH | -
(No13) | 4.6296e-05 prot_Q5K4L6 [extracellular] + pmet_HMR_6484 [mitochondria] → 9-carboxy-alpha-chromanol [mitochondria] + acetyl-CoA [mitochondria] + AMP [mitochondria] + H2O2 [mitochondria] + NADH [mitochondria] + PPi [mitochondria] | several | - | SLC27A3 | -
(No14) | 4.6296e-05 prot_Q4L235 [extracellular] + pmet_HMR_6484 [mitochondria] → 9-carboxy-alpha-chromanol [mitochondria] + acetyl-CoA [mitochondria] + AMP [mitochondria] + H2O2 [mitochondria] + NADH [mitochondria] + PPi [mitochondria] | several | - | AASDH | -
(No15) | 12.8601 prot_Q15067 [extracellular] + pmet_HMR_6484 [mitochondria] → 9-carboxy-alpha-chromanol [mitochondria] + acetyl-CoA [mitochondria] + AMP [mitochondria] + H2O2 [mitochondria] + NADH [mitochondria] + PPi [mitochondria] | several | - | ACOX1 | -
(No16) | 4.6296e-05 prot_Q96CM8 [extracellular] + pmet_HMR_6484 [mitochondria] → 9-carboxy-alpha-chromanol [mitochondria] + acetyl-CoA [mitochondria] + AMP [mitochondria] + H2O2 [mitochondria] + NADH [mitochondria] + PPi [mitochondria] | several | - | ACSF2 | -
(No17) | 4.6296e-05 prot_Q6P1M0 [extracellular] + pmet_HMR_6484 [mitochondria] → 9-carboxy-alpha-chromanol [mitochondria] + acetyl-CoA [mitochondria] + AMP [mitochondria] + H2O2 [mitochondria] + NADH [mitochondria] + PPi [mitochondria] | several | - | SLC27A4 | -
(No18) | 1.8769e-05 prot_P42765 [extracellular] + pmet_HMR_6484 [mitochondria] → 9-carboxy-alpha-chromanol [mitochondria] + acetyl-CoA [mitochondria] + AMP [mitochondria] + H2O2 [mitochondria] + NADH [mitochondria] + PPi [mitochondria] | several | - | ACAA2 | -
(No19) | 4.6296e-05 prot_Q4G176 [extracellular] + pmet_HMR_6484 [mitochondria] → 9-carboxy-alpha-chromanol [mitochondria] + acetyl-CoA [mitochondria] + AMP [mitochondria] + H2O2 [mitochondria] + NADH [mitochondria] + PPi [mitochondria] | several | - | ACSF3 | -
(No20) | 4.5612e-06 prot_Q9UHK6 [extracellular] + pmet_HMR_6484 [mitochondria] → 9-carboxy-alpha-chromanol [mitochondria] + acetyl-CoA [mitochondria] + AMP [mitochondria] + H2O2 [mitochondria] + NADH [mitochondria] + PPi [mitochondria] | several | - | AMACR | -
(No1) | alpha-tocotrienol [cytosol] + H+ [cytosol] + NADPH [cytosol] + O2 [cytosol] + 0.0006065 prot_Q9HBI6 [extracellular] → 13-hydroxy-alpha-tocotrienol [cytosol] + H2O [cytosol] + NADP+ [cytosol] | several | - | CYP4F11 | -
(No1) | 13-hydroxy-alpha-tocotrienol [cytosol] + NADPH [cytosol] + O2 [cytosol] + 0.0006065 prot_Q9HBI6 [extracellular] → 13-carboxy-alpha-tocotrienol [cytosol] + H+ [cytosol] + H2O [cytosol] + NADP+ [cytosol] | several | - | CYP4F11 | -
(arm) | 13-carboxy-alpha-tocotrienol + ATP + CoA + 3 H+ + H2O + NAD+ + O2 → pmet_HMR_6432 | mitochondria | - | ACAA1 or HSD17B10 or HADHA or ACOX3 or ACOT7 or ACOT8 or ACOT2 or ECHS1 or SLC27A1 or HSD17B4 or HADHB or HADH or SLC27A3 or AASDH or ACOX1 or ACSF2 or SLC27A4 or ACAA2 or ACSF3 or AMACR | -
(No1) | 1.8769e-05 prot_P09110 [extracellular] + pmet_HMR_6432 [mitochondria] → 11-carboxy-alpha-tocotrienol [mitochondria] + AMP [mitochondria] + H2O2 [mitochondria] + NADH [mitochondria] + PPi [mitochondria] + propanoyl-CoA [mitochondria] | several | - | ACAA1 | -
(arm) | 11-carboxy-alpha-tocotrienol + ATP + CoA + H+ + H2O + NAD+ + O2 → pmet_HMR_6433 | mitochondria | - | ACAA1 or HSD17B10 or HADHA or ACOX3 or ACOT7 or ACOT8 or DECR1 or ACOT2 or ECHS1 or SLC27A1 or HSD17B4 or HADHB or HADH or SLC27A3 or AASDH or ACOX1 or ACSF2 or SLC27A4 or ACAA2 or ECI1 or ACSF3 or ECI2 or AMACR or DECR2 | -
(No1) | 1.8769e-05 prot_P09110 [extracellular] + pmet_HMR_6433 [mitochondria] → 9-carboxy-alpha-tocotrienol [mitochondria] + acetyl-CoA [mitochondria] + AMP [mitochondria] + H2O2 [mitochondria] + NADH [mitochondria] + PPi [mitochondria] | several | - | ACAA1 | -
HMR_6434 | 9-carboxy-alpha-tocotrienol + ATP + CoA + 3 H+ + H2O + NAD+ + O2 → 7-carboxy-alpha-tocotrienol + AMP + H2O2 + NADH + PPi + propanoyl-CoA | mitochondria | - | - | -
(arm) | 7-carboxy-alpha-tocotrienol + ATP + CoA + 3 H+ + H2O + NAD+ + O2 → pmet_HMR_6435 | mitochondria | - | ACAA1 or HSD17B10 or HADHA or ACOX3 or ACOT7 or ACOT8 or DECR1 or ACOT2 or ECHS1 or SLC27A1 or HSD17B4 or HADHB or HADH or SLC27A3 or AASDH or ACOX1 or ACSF2 or SLC27A4 or ACAA2 or ECI1 or ACSF3 or ECI2 or AMACR or DECR2 | -
(No1) | 1.8769e-05 prot_P09110 [extracellular] + pmet_HMR_6435 [mitochondria] → 5-carboxy-alpha-chromanol [mitochondria] + acetyl-CoA [mitochondria] + AMP [mitochondria] + H2O2 [mitochondria] + NADH [mitochondria] + PPi [mitochondria] | several | - | ACAA1 | -
(No2) | 1.5288e-07 prot_Q99714 [extracellular] + pmet_HMR_6435 [mitochondria] → 5-carboxy-alpha-chromanol [mitochondria] + acetyl-CoA [mitochondria] + AMP [mitochondria] + H2O2 [mitochondria] + NADH [mitochondria] + PPi [mitochondria] | several | - | HSD17B10 | -
(No3) | 2.3837e-06 prot_P40939 [extracellular] + pmet_HMR_6435 [mitochondria] → 5-carboxy-alpha-chromanol [mitochondria] + acetyl-CoA [mitochondria] + AMP [mitochondria] + H2O2 [mitochondria] + NADH [mitochondria] + PPi [mitochondria] | several | - | HADHA | -
(No4) | 12.8601 prot_O15254 [extracellular] + pmet_HMR_6435 [mitochondria] → 5-carboxy-alpha-chromanol [mitochondria] + acetyl-CoA [mitochondria] + AMP [mitochondria] + H2O2 [mitochondria] + NADH [mitochondria] + PPi [mitochondria] | several | - | ACOX3 | -
(No5) | 8.4175e-07 prot_O00154 [extracellular] + pmet_HMR_6435 [mitochondria] → 5-carboxy-alpha-chromanol [mitochondria] + acetyl-CoA [mitochondria] + AMP [mitochondria] + H2O2 [mitochondria] + NADH [mitochondria] + PPi [mitochondria] | several | - | ACOT7 | -
(No6) | 1.5964e-07 prot_O14734 [extracellular] + pmet_HMR_6435 [mitochondria] → 5-carboxy-alpha-chromanol [mitochondria] + acetyl-CoA [mitochondria] + AMP [mitochondria] + H2O2 [mitochondria] + NADH [mitochondria] + PPi [mitochondria] | several | - | ACOT8 | -
(No7) | 6.4094e-05 prot_Q16698 [extracellular] + pmet_HMR_6435 [mitochondria] → 5-carboxy-alpha-chromanol [mitochondria] + acetyl-CoA [mitochondria] + AMP [mitochondria] + H2O2 [mitochondria] + NADH [mitochondria] + PPi [mitochondria] | several | - | DECR1 | -
(No8) | 8.4175e-07 prot_P49753 [extracellular] + pmet_HMR_6435 [mitochondria] → 5-carboxy-alpha-chromanol [mitochondria] + acetyl-CoA [mitochondria] + AMP [mitochondria] + H2O2 [mitochondria] + NADH [mitochondria] + PPi [mitochondria] | several | - | ACOT2 | -
(No9) | 4.9017e-08 prot_P30084 [extracellular] + pmet_HMR_6435 [mitochondria] → 5-carboxy-alpha-chromanol [mitochondria] + acetyl-CoA [mitochondria] + AMP [mitochondria] + H2O2 [mitochondria] + NADH [mitochondria] + PPi [mitochondria] | several | - | ECHS1 | -
(No10) | 4.6296e-05 prot_Q6PCB7 [extracellular] + pmet_HMR_6435 [mitochondria] → 5-carboxy-alpha-chromanol [mitochondria] + acetyl-CoA [mitochondria] + AMP [mitochondria] + H2O2 [mitochondria] + NADH [mitochondria] + PPi [mitochondria] | several | - | SLC27A1 | -
(No11) | 1.4172e-06 prot_P51659 [extracellular] + pmet_HMR_6435 [mitochondria] → 5-carboxy-alpha-chromanol [mitochondria] + acetyl-CoA [mitochondria] + AMP [mitochondria] + H2O2 [mitochondria] + NADH [mitochondria] + PPi [mitochondria] | several | - | HSD17B4 | -
(No12) | 1.8769e-05 prot_P55084 [extracellular] + pmet_HMR_6435 [mitochondria] → 5-carboxy-alpha-chromanol [mitochondria] + acetyl-CoA [mitochondria] + AMP [mitochondria] + H2O2 [mitochondria] + NADH [mitochondria] + PPi [mitochondria] | several | - | HADHB | -
(No13) | 1.5288e-07 prot_Q16836 [extracellular] + pmet_HMR_6435 [mitochondria] → 5-carboxy-alpha-chromanol [mitochondria] + acetyl-CoA [mitochondria] + AMP [mitochondria] + H2O2 [mitochondria] + NADH [mitochondria] + PPi [mitochondria] | several | - | HADH | -
(No14) | 4.6296e-05 prot_Q5K4L6 [extracellular] + pmet_HMR_6435 [mitochondria] → 5-carboxy-alpha-chromanol [mitochondria] + acetyl-CoA [mitochondria] + AMP [mitochondria] + H2O2 [mitochondria] + NADH [mitochondria] + PPi [mitochondria] | several | - | SLC27A3 | -
(No15) | 4.6296e-05 prot_Q4L235 [extracellular] + pmet_HMR_6435 [mitochondria] → 5-carboxy-alpha-chromanol [mitochondria] + acetyl-CoA [mitochondria] + AMP [mitochondria] + H2O2 [mitochondria] + NADH [mitochondria] + PPi [mitochondria] | several | - | AASDH | -
(No16) | 12.8601 prot_Q15067 [extracellular] + pmet_HMR_6435 [mitochondria] → 5-carboxy-alpha-chromanol [mitochondria] + acetyl-CoA [mitochondria] + AMP [mitochondria] + H2O2 [mitochondria] + NADH [mitochondria] + PPi [mitochondria] | several | - | ACOX1 | -
(No17) | 4.6296e-05 prot_Q96CM8 [extracellular] + pmet_HMR_6435 [mitochondria] → 5-carboxy-alpha-chromanol [mitochondria] + acetyl-CoA [mitochondria] + AMP [mitochondria] + H2O2 [mitochondria] + NADH [mitochondria] + PPi [mitochondria] | several | - | ACSF2 | -
(No18) | 4.6296e-05 prot_Q6P1M0 [extracellular] + pmet_HMR_6435 [mitochondria] → 5-carboxy-alpha-chromanol [mitochondria] + acetyl-CoA [mitochondria] + AMP [mitochondria] + H2O2 [mitochondria] + NADH [mitochondria] + PPi [mitochondria] | several | - | SLC27A4 | -
(No19) | 1.8769e-05 prot_P42765 [extracellular] + pmet_HMR_6435 [mitochondria] → 5-carboxy-alpha-chromanol [mitochondria] + acetyl-CoA [mitochondria] + AMP [mitochondria] + H2O2 [mitochondria] + NADH [mitochondria] + PPi [mitochondria] | several | - | ACAA2 | -
(No20) | 1.0175e-05 prot_P42126 [extracellular] + pmet_HMR_6435 [mitochondria] → 5-carboxy-alpha-chromanol [mitochondria] + acetyl-CoA [mitochondria] + AMP [mitochondria] + H2O2 [mitochondria] + NADH [mitochondria] + PPi [mitochondria] | several | - | ECI1 | -
(No21) | 4.6296e-05 prot_Q4G176 [extracellular] + pmet_HMR_6435 [mitochondria] → 5-carboxy-alpha-chromanol [mitochondria] + acetyl-CoA [mitochondria] + AMP [mitochondria] + H2O2 [mitochondria] + NADH [mitochondria] + PPi [mitochondria] | several | - | ACSF3 | -
(No22) | 1.0175e-05 prot_O75521 [extracellular] + pmet_HMR_6435 [mitochondria] → 5-carboxy-alpha-chromanol [mitochondria] + acetyl-CoA [mitochondria] + AMP [mitochondria] + H2O2 [mitochondria] + NADH [mitochondria] + PPi [mitochondria] | several | - | ECI2 | -
(No23) | 4.5612e-06 prot_Q9UHK6 [extracellular] + pmet_HMR_6435 [mitochondria] → 5-carboxy-alpha-chromanol [mitochondria] + acetyl-CoA [mitochondria] + AMP [mitochondria] + H2O2 [mitochondria] + NADH [mitochondria] + PPi [mitochondria] | several | - | AMACR | -
(No24) | 6.4094e-05 prot_Q9NUI1 [extracellular] + pmet_HMR_6435 [mitochondria] → 5-carboxy-alpha-chromanol [mitochondria] + acetyl-CoA [mitochondria] + AMP [mitochondria] + H2O2 [mitochondria] + NADH [mitochondria] + PPi [mitochondria] | several | - | DECR2 | -
(No2) | 1.5288e-07 prot_Q99714 [extracellular] + pmet_HMR_6433 [mitochondria] → 9-carboxy-alpha-tocotrienol [mitochondria] + acetyl-CoA [mitochondria] + AMP [mitochondria] + H2O2 [mitochondria] + NADH [mitochondria] + PPi [mitochondria] | several | - | HSD17B10 | -
(No3) | 2.3837e-06 prot_P40939 [extracellular] + pmet_HMR_6433 [mitochondria] → 9-carboxy-alpha-tocotrienol [mitochondria] + acetyl-CoA [mitochondria] + AMP [mitochondria] + H2O2 [mitochondria] + NADH [mitochondria] + PPi [mitochondria] | several | - | HADHA | -
(No4) | 12.8601 prot_O15254 [extracellular] + pmet_HMR_6433 [mitochondria] → 9-carboxy-alpha-tocotrienol [mitochondria] + acetyl-CoA [mitochondria] + AMP [mitochondria] + H2O2 [mitochondria] + NADH [mitochondria] + PPi [mitochondria] | several | - | ACOX3 | -
(No5) | 8.4175e-07 prot_O00154 [extracellular] + pmet_HMR_6433 [mitochondria] → 9-carboxy-alpha-tocotrienol [mitochondria] + acetyl-CoA [mitochondria] + AMP [mitochondria] + H2O2 [mitochondria] + NADH [mitochondria] + PPi [mitochondria] | several | - | ACOT7 | -
(No6) | 1.5964e-07 prot_O14734 [extracellular] + pmet_HMR_6433 [mitochondria] → 9-carboxy-alpha-tocotrienol [mitochondria] + acetyl-CoA [mitochondria] + AMP [mitochondria] + H2O2 [mitochondria] + NADH [mitochondria] + PPi [mitochondria] | several | - | ACOT8 | -
(No7) | 6.4094e-05 prot_Q16698 [extracellular] + pmet_HMR_6433 [mitochondria] → 9-carboxy-alpha-tocotrienol [mitochondria] + acetyl-CoA [mitochondria] + AMP [mitochondria] + H2O2 [mitochondria] + NADH [mitochondria] + PPi [mitochondria] | several | - | DECR1 | -
(No8) | 8.4175e-07 prot_P49753 [extracellular] + pmet_HMR_6433 [mitochondria] → 9-carboxy-alpha-tocotrienol [mitochondria] + acetyl-CoA [mitochondria] + AMP [mitochondria] + H2O2 [mitochondria] + NADH [mitochondria] + PPi [mitochondria] | several | - | ACOT2 | -
(No9) | 4.9017e-08 prot_P30084 [extracellular] + pmet_HMR_6433 [mitochondria] → 9-carboxy-alpha-tocotrienol [mitochondria] + acetyl-CoA [mitochondria] + AMP [mitochondria] + H2O2 [mitochondria] + NADH [mitochondria] + PPi [mitochondria] | several | - | ECHS1 | -
(No10) | 4.6296e-05 prot_Q6PCB7 [extracellular] + pmet_HMR_6433 [mitochondria] → 9-carboxy-alpha-tocotrienol [mitochondria] + acetyl-CoA [mitochondria] + AMP [mitochondria] + H2O2 [mitochondria] + NADH [mitochondria] + PPi [mitochondria] | several | - | SLC27A1 | -
(No11) | 1.4172e-06 prot_P51659 [extracellular] + pmet_HMR_6433 [mitochondria] → 9-carboxy-alpha-tocotrienol [mitochondria] + acetyl-CoA [mitochondria] + AMP [mitochondria] + H2O2 [mitochondria] + NADH [mitochondria] + PPi [mitochondria] | several | - | HSD17B4 | -
(No12) | 1.8769e-05 prot_P55084 [extracellular] + pmet_HMR_6433 [mitochondria] → 9-carboxy-alpha-tocotrienol [mitochondria] + acetyl-CoA [mitochondria] + AMP [mitochondria] + H2O2 [mitochondria] + NADH [mitochondria] + PPi [mitochondria] | several | - | HADHB | -
(No13) | 1.5288e-07 prot_Q16836 [extracellular] + pmet_HMR_6433 [mitochondria] → 9-carboxy-alpha-tocotrienol [mitochondria] + acetyl-CoA [mitochondria] + AMP [mitochondria] + H2O2 [mitochondria] + NADH [mitochondria] + PPi [mitochondria] | several | - | HADH | -
(No14) | 4.6296e-05 prot_Q5K4L6 [extracellular] + pmet_HMR_6433 [mitochondria] → 9-carboxy-alpha-tocotrienol [mitochondria] + acetyl-CoA [mitochondria] + AMP [mitochondria] + H2O2 [mitochondria] + NADH [mitochondria] + PPi [mitochondria] | several | - | SLC27A3 | -
(No15) | 4.6296e-05 prot_Q4L235 [extracellular] + pmet_HMR_6433 [mitochondria] → 9-carboxy-alpha-tocotrienol [mitochondria] + acetyl-CoA [mitochondria] + AMP [mitochondria] + H2O2 [mitochondria] + NADH [mitochondria] + PPi [mitochondria] | several | - | AASDH | -
(No16) | 12.8601 prot_Q15067 [extracellular] + pmet_HMR_6433 [mitochondria] → 9-carboxy-alpha-tocotrienol [mitochondria] + acetyl-CoA [mitochondria] + AMP [mitochondria] + H2O2 [mitochondria] + NADH [mitochondria] + PPi [mitochondria] | several | - | ACOX1 | -
(No17) | 4.6296e-05 prot_Q96CM8 [extracellular] + pmet_HMR_6433 [mitochondria] → 9-carboxy-alpha-tocotrienol [mitochondria] + acetyl-CoA [mitochondria] + AMP [mitochondria] + H2O2 [mitochondria] + NADH [mitochondria] + PPi [mitochondria] | several | - | ACSF2 | -
(No18) | 4.6296e-05 prot_Q6P1M0 [extracellular] + pmet_HMR_6433 [mitochondria] → 9-carboxy-alpha-tocotrienol [mitochondria] + acetyl-CoA [mitochondria] + AMP [mitochondria] + H2O2 [mitochondria] + NADH [mitochondria] + PPi [mitochondria] | several | - | SLC27A4 | -
(No19) | 1.8769e-05 prot_P42765 [extracellular] + pmet_HMR_6433 [mitochondria] → 9-carboxy-alpha-tocotrienol [mitochondria] + acetyl-CoA [mitochondria] + AMP [mitochondria] + H2O2 [mitochondria] + NADH [mitochondria] + PPi [mitochondria] | several | - | ACAA2 | -
(No20) | 1.0175e-05 prot_P42126 [extracellular] + pmet_HMR_6433 [mitochondria] → 9-carboxy-alpha-tocotrienol [mitochondria] + acetyl-CoA [mitochondria] + AMP [mitochondria] + H2O2 [mitochondria] + NADH [mitochondria] + PPi [mitochondria] | several | - | ECI1 | -
(No21) | 4.6296e-05 prot_Q4G176 [extracellular] + pmet_HMR_6433 [mitochondria] → 9-carboxy-alpha-tocotrienol [mitochondria] + acetyl-CoA [mitochondria] + AMP [mitochondria] + H2O2 [mitochondria] + NADH [mitochondria] + PPi [mitochondria] | several | - | ACSF3 | -
(No22) | 1.0175e-05 prot_O75521 [extracellular] + pmet_HMR_6433 [mitochondria] → 9-carboxy-alpha-tocotrienol [mitochondria] + acetyl-CoA [mitochondria] + AMP [mitochondria] + H2O2 [mitochondria] + NADH [mitochondria] + PPi [mitochondria] | several | - | ECI2 | -
(No23) | 4.5612e-06 prot_Q9UHK6 [extracellular] + pmet_HMR_6433 [mitochondria] → 9-carboxy-alpha-tocotrienol [mitochondria] + acetyl-CoA [mitochondria] + AMP [mitochondria] + H2O2 [mitochondria] + NADH [mitochondria] + PPi [mitochondria] | several | - | AMACR | -
(No24) | 6.4094e-05 prot_Q9NUI1 [extracellular] + pmet_HMR_6433 [mitochondria] → 9-carboxy-alpha-tocotrienol [mitochondria] + acetyl-CoA [mitochondria] + AMP [mitochondria] + H2O2 [mitochondria] + NADH [mitochondria] + PPi [mitochondria] | several | - | DECR2 | -
(No2) | 1.5288e-07 prot_Q99714 [extracellular] + pmet_HMR_6432 [mitochondria] → 11-carboxy-alpha-tocotrienol [mitochondria] + AMP [mitochondria] + H2O2 [mitochondria] + NADH [mitochondria] + PPi [mitochondria] + propanoyl-CoA [mitochondria] | several | - | HSD17B10 | -
(No3) | 2.3837e-06 prot_P40939 [extracellular] + pmet_HMR_6432 [mitochondria] → 11-carboxy-alpha-tocotrienol [mitochondria] + AMP [mitochondria] + H2O2 [mitochondria] + NADH [mitochondria] + PPi [mitochondria] + propanoyl-CoA [mitochondria] | several | - | HADHA | -
(No4) | 12.8601 prot_O15254 [extracellular] + pmet_HMR_6432 [mitochondria] → 11-carboxy-alpha-tocotrienol [mitochondria] + AMP [mitochondria] + H2O2 [mitochondria] + NADH [mitochondria] + PPi [mitochondria] + propanoyl-CoA [mitochondria] | several | - | ACOX3 | -
(No5) | 8.4175e-07 prot_O00154 [extracellular] + pmet_HMR_6432 [mitochondria] → 11-carboxy-alpha-tocotrienol [mitochondria] + AMP [mitochondria] + H2O2 [mitochondria] + NADH [mitochondria] + PPi [mitochondria] + propanoyl-CoA [mitochondria] | several | - | ACOT7 | -
(No6) | 1.5964e-07 prot_O14734 [extracellular] + pmet_HMR_6432 [mitochondria] → 11-carboxy-alpha-tocotrienol [mitochondria] + AMP [mitochondria] + H2O2 [mitochondria] + NADH [mitochondria] + PPi [mitochondria] + propanoyl-CoA [mitochondria] | several | - | ACOT8 | -
(No7) | 8.4175e-07 prot_P49753 [extracellular] + pmet_HMR_6432 [mitochondria] → 11-carboxy-alpha-tocotrienol [mitochondria] + AMP [mitochondria] + H2O2 [mitochondria] + NADH [mitochondria] + PPi [mitochondria] + propanoyl-CoA [mitochondria] | several | - | ACOT2 | -
(No8) | 4.9017e-08 prot_P30084 [extracellular] + pmet_HMR_6432 [mitochondria] → 11-carboxy-alpha-tocotrienol [mitochondria] + AMP [mitochondria] + H2O2 [mitochondria] + NADH [mitochondria] + PPi [mitochondria] + propanoyl-CoA [mitochondria] | several | - | ECHS1 | -
(No9) | 4.6296e-05 prot_Q6PCB7 [extracellular] + pmet_HMR_6432 [mitochondria] → 11-carboxy-alpha-tocotrienol [mitochondria] + AMP [mitochondria] + H2O2 [mitochondria] + NADH [mitochondria] + PPi [mitochondria] + propanoyl-CoA [mitochondria] | several | - | SLC27A1 | -
(No10) | 1.4172e-06 prot_P51659 [extracellular] + pmet_HMR_6432 [mitochondria] → 11-carboxy-alpha-tocotrienol [mitochondria] + AMP [mitochondria] + H2O2 [mitochondria] + NADH [mitochondria] + PPi [mitochondria] + propanoyl-CoA [mitochondria] | several | - | HSD17B4 | -
(No11) | 1.8769e-05 prot_P55084 [extracellular] + pmet_HMR_6432 [mitochondria] → 11-carboxy-alpha-tocotrienol [mitochondria] + AMP [mitochondria] + H2O2 [mitochondria] + NADH [mitochondria] + PPi [mitochondria] + propanoyl-CoA [mitochondria] | several | - | HADHB | -
(No12) | 1.5288e-07 prot_Q16836 [extracellular] + pmet_HMR_6432 [mitochondria] → 11-carboxy-alpha-tocotrienol [mitochondria] + AMP [mitochondria] + H2O2 [mitochondria] + NADH [mitochondria] + PPi [mitochondria] + propanoyl-CoA [mitochondria] | several | - | HADH | -
(No13) | 4.6296e-05 prot_Q5K4L6 [extracellular] + pmet_HMR_6432 [mitochondria] → 11-carboxy-alpha-tocotrienol [mitochondria] + AMP [mitochondria] + H2O2 [mitochondria] + NADH [mitochondria] + PPi [mitochondria] + propanoyl-CoA [mitochondria] | several | - | SLC27A3 | -
(No14) | 4.6296e-05 prot_Q4L235 [extracellular] + pmet_HMR_6432 [mitochondria] → 11-carboxy-alpha-tocotrienol [mitochondria] + AMP [mitochondria] + H2O2 [mitochondria] + NADH [mitochondria] + PPi [mitochondria] + propanoyl-CoA [mitochondria] | several | - | AASDH | -
(No15) | 12.8601 prot_Q15067 [extracellular] + pmet_HMR_6432 [mitochondria] → 11-carboxy-alpha-tocotrienol [mitochondria] + AMP [mitochondria] + H2O2 [mitochondria] + NADH [mitochondria] + PPi [mitochondria] + propanoyl-CoA [mitochondria] | several | - | ACOX1 | -
(No16) | 4.6296e-05 prot_Q96CM8 [extracellular] + pmet_HMR_6432 [mitochondria] → 11-carboxy-alpha-tocotrienol [mitochondria] + AMP [mitochondria] + H2O2 [mitochondria] + NADH [mitochondria] + PPi [mitochondria] + propanoyl-CoA [mitochondria] | several | - | ACSF2 | -
(No17) | 4.6296e-05 prot_Q6P1M0 [extracellular] + pmet_HMR_6432 [mitochondria] → 11-carboxy-alpha-tocotrienol [mitochondria] + AMP [mitochondria] + H2O2 [mitochondria] + NADH [mitochondria] + PPi [mitochondria] + propanoyl-CoA [mitochondria] | several | - | SLC27A4 | -
(No18) | 1.8769e-05 prot_P42765 [extracellular] + pmet_HMR_6432 [mitochondria] → 11-carboxy-alpha-tocotrienol [mitochondria] + AMP [mitochondria] + H2O2 [mitochondria] + NADH [mitochondria] + PPi [mitochondria] + propanoyl-CoA [mitochondria] | several | - | ACAA2 | -
(No19) | 4.6296e-05 prot_Q4G176 [extracellular] + pmet_HMR_6432 [mitochondria] → 11-carboxy-alpha-tocotrienol [mitochondria] + AMP [mitochondria] + H2O2 [mitochondria] + NADH [mitochondria] + PPi [mitochondria] + propanoyl-CoA [mitochondria] | several | - | ACSF3 | -
(No20) | 4.5612e-06 prot_Q9UHK6 [extracellular] + pmet_HMR_6432 [mitochondria] → 11-carboxy-alpha-tocotrienol [mitochondria] + AMP [mitochondria] + H2O2 [mitochondria] + NADH [mitochondria] + PPi [mitochondria] + propanoyl-CoA [mitochondria] | several | - | AMACR | -
(No1) | gamma-tocotrienol [cytosol] + H+ [cytosol] + NADPH [cytosol] + O2 [cytosol] + 0.0006065 prot_Q9HBI6 [extracellular] → 13-hydroxy-gamma-tocotrienol [cytosol] + H2O [cytosol] + NADP+ [cytosol] | several | - | CYP4F11 | -
(No1) | 13-hydroxy-gamma-tocotrienol [cytosol] + NADPH [cytosol] + O2 [cytosol] + 0.0006065 prot_Q9HBI6 [extracellular] → 13-carboxy-gamma-tocotrienol [cytosol] + H+ [cytosol] + H2O [cytosol] + NADP+ [cytosol] | several | - | CYP4F11 | -
(No1) | gamma-tocopherol [cytosol] + H+ [cytosol] + NADPH [cytosol] + O2 [cytosol] + 0.0006065 prot_Q9HBI6 [extracellular] → 13-hydroxy-gamma-tocopherol [cytosol] + H2O [cytosol] + NADP+ [cytosol] | several | - | CYP4F11 | -
(No1) | 13-hydroxy-gamma-tocopherol [cytosol] + NADPH [cytosol] + O2 [cytosol] + 0.0006065 prot_Q9HBI6 [extracellular] → 13-carboxy-gamma-tocopherol [cytosol] + H+ [cytosol] + H2O [cytosol] + NADP+ [cytosol] | several | - | CYP4F11 | -
(No1) | alpha-tocopherol [cytosol] + H+ [cytosol] + NADPH [cytosol] + O2 [cytosol] + 0.0006065 prot_Q9HBI6 [extracellular] → 13-hydroxy-alpha-tocopherol [cytosol] + H2O [cytosol] + NADP+ [cytosol] | several | - | CYP4F11 | -
(No1) | 13-hydroxy-alpha-tocopherol [cytosol] + NADPH [cytosol] + O2 [cytosol] + 0.0006065 prot_Q9HBI6 [extracellular] → 13-carboxy-alpha-tocopherol [cytosol] + H+ [cytosol] + H2O [cytosol] + NADP+ [cytosol] | several | - | CYP4F11 | -
(No1) | gamma-CEHC-glucuronide [cytosol] + H2O [cytosol] + 1.0064e-06 prot_P08236 [extracellular] → gamma-carboxyethyl-hydroxychroman [cytosol] + glucuronate [cytosol] + H+ [cytosol] | several | - | GUSB | -
(reversible) (No1) | gamma-carboxyethyl-hydroxychroman [cytosol] + glucuronate [cytosol] + H+ [cytosol] + 1.0064e-06 prot_P08236 [extracellular] → gamma-CEHC-glucuronide [cytosol] + H2O [cytosol] | several | - | GUSB | -
(No1) | 3-carboxy-alpha-chromanol [cytosol] + UDP-glucuronate [cytosol] + 1.9399e-07 prot_P22309 [extracellular] → alpha-CEHC-glucuronide [cytosol] + UDP [cytosol] | several | - | UGT1A1 | -
(No1) | alpha-CEHC-glucuronide [cytosol] + H2O [cytosol] + 1.0064e-06 prot_P08236 [extracellular] → 3-carboxy-alpha-chromanol [cytosol] + glucuronate [cytosol] + H+ [cytosol] | several | - | GUSB | -